Lysine biosynthesis - Chlamydia trachomatis J/6276tet1
KEGG pathway ctjt00300
Organism: Chlamydia trachomatis J/6276tet1 (Prokaryotes > Bacteria > Chlamydiota > Chlamydia)
Projected from a reference pathway through KEGG orthologs, so not all of it need apply to this organism.
Class: Metabolism > Amino acid metabolism

[Lysine biosynthesis, DAP aminotransferase pathway, aspartate => lysine (module M00527, partly present)]
1) L-Aspartate => 4-Phospho-L-aspartate. ATP + L-Aspartate <=> ADP + 4-Phospho-L-aspartate (R00480, EC 2.7.2.4). Catalysed by aspartate kinase: CTJTET1_01895.
2) 4-Phospho-L-aspartate => L-Aspartate 4-semialdehyde. L-Aspartate 4-semialdehyde + Orthophosphate + NADP+ <=> 4-Phospho-L-aspartate + NADPH + H+ (R02291, EC 1.2.1.11). Catalysed by aspartate-semialdehyde dehydrogenase: CTJTET1_01900.
3) L-Aspartate 4-semialdehyde => (2S,4S)-4-Hydroxy-2,3,4,5-tetrahydrodipicolinate. L-Aspartate 4-semialdehyde + Pyruvate <=> (2S,4S)-4-Hydroxy-2,3,4,5-tetrahydrodipicolinate + H2O (R10147, EC 4.3.3.7). Catalysed by 4-hydroxy-tetrahydrodipicolinate synthase: CTJTET1_01890.
4) (2S,4S)-4-Hydroxy-2,3,4,5-tetrahydrodipicolinate => 2,3,4,5-Tetrahydrodipicolinate. 2,3,4,5-Tetrahydrodipicolinate + NAD+ + H2O <=> (2S,4S)-4-Hydroxy-2,3,4,5-tetrahydrodipicolinate + NADH + H+ (R04198, EC 1.17.1.8). Catalysed by 4-hydroxy-tetrahydrodipicolinate reductase: CTJTET1_01905. Alternatively: 2,3,4,5-Tetrahydrodipicolinate + NADP+ + H2O <=> (2S,4S)-4-Hydroxy-2,3,4,5-tetrahydrodipicolinate + NADPH + H+ (R04199, EC 1.17.1.8). Catalysed by 4-hydroxy-tetrahydrodipicolinate reductase: CTJTET1_01905.
5) 2,3,4,5-Tetrahydrodipicolinate <=> LL-2,6-Diaminoheptanedioate. LL-2,6-Diaminoheptanedioate + 2-Oxoglutarate <=> 2,3,4,5-Tetrahydrodipicolinate + L-Glutamate + H2O (R07613, EC 2.6.1.83). Catalysed by LL-diaminopimelate aminotransferase: CTJTET1_02040.
6) LL-2,6-Diaminoheptanedioate <=> meso-2,6-Diaminoheptanedioate (R02735, EC 5.1.1.7). Catalysed by diaminopimelate epimerase: dapF (CTJTET1_02255).
7) meso-2,6-Diaminoheptanedioate => L-Lysine. Reaction R00451. No gene is listed for this step.

[Further reactions]
- meso-2,6-Diaminoheptanedioate => UDP-N-acetylmuramoyl-L-alanyl-gamma-D-glutamyl-meso-2,6-diaminopimelate. ATP + UDP-N-acetylmuramoyl-L-alanyl-D-glutamate + meso-2,6-Diaminoheptanedioate <=> ADP + Orthophosphate + UDP-N-acetylmuramoyl-L-alanyl-gamma-D-glutamyl-meso-2,6-diaminopimelate (R02788, EC 6.3.2.13). Catalysed by UDP-N-acetylmuramoyl-L-alanyl-D-glutamate--2,6-diaminopimelate ligase: murE (CTJTET1_01395).
- UDP-N-acetylmuramoyl-L-alanyl-gamma-D-glutamyl-meso-2,6-diaminopimelate => UDP-N-acetylmuramoyl-L-alanyl-D-glutamyl-6-carboxy-L-lysyl-D-alanyl-D-alanine. ATP + UDP-N-acetylmuramoyl-L-alanyl-gamma-D-glutamyl-meso-2,6-diaminopimelate + D-Alanyl-D-alanine <=> ADP + Orthophosphate + UDP-N-acetylmuramoyl-L-alanyl-D-glutamyl-6-carboxy-L-lysyl-D-alanyl-D-alanine (R04617, EC 6.3.2.10). Catalysed by UDP-N-acetylmuramoyl-tripeptide--D-alanyl-D-alanine ligase: CTJTET1_04205.

[Compounds on the reference map, across all species]
Acetyl-CoA; 2-Oxoglutarate; L-Lysine; L-Aspartate; L-Homoserine; 2-Oxoadipate; L-Aspartate 4-semialdehyde; N6-(L-1,3-Dicarboxypropyl)-L-lysine; LL-2,6-Diaminoheptanedioate; meso-2,6-Diaminoheptanedioate; L-2-Aminoadipate; (R)-2-Hydroxybutane-1,2,4-tricarboxylate; 4-Phospho-L-aspartate; L-2-Amino-6-oxoheptanedioate; 2,3,4,5-Tetrahydrodipicolinate; (Z)-But-1-ene-1,2,4-tricarboxylate; L-2-Aminoadipate 6-semialdehyde; N6-Acetyl-LL-2,6-diaminoheptanedioate; N-Succinyl-LL-2,6-diaminoheptanedioate; N-Succinyl-2-L-amino-6-oxoheptanedioate; UDP-N-acetylmuramoyl-L-alanyl-gamma-D-glutamyl-meso-2,6-diaminopimelate; UDP-N-acetylmuramoyl-L-alanyl-D-glutamyl-6-carboxy-L-lysyl-D-alanyl-D-alanine; alpha-Aminoadipoyl-S-acyl enzyme; N-Acetyl-L-2-amino-6-oxopimelate; L-2-Aminoadipate adenylate; Homoisocitrate; L-Pyrrolysine; LysW-gamma-L-alpha-aminoadipate; LysW-gamma-L-alpha-aminoadipyl 6-phosphate; LysW-gamma-L-alpha-aminoadipate 6-semialdehyde; LysW-gamma-L-lysine; (2S,4S)-4-Hydroxy-2,3,4,5-tetrahydrodipicolinate; (2R,3R)-3-Methylornithine; (2R,3R)-3-Methylornithinyl-N6-lysine; (2R,3R)-3-Methylglutamyl-5-semialdehyde-N6-lysine

[Related pathways]
- Glycolysis / Gluconeogenesis; Citrate cycle (TCA cycle); Alanine, aspartate and glutamate metabolism; Glycine, serine and threonine metabolism; Lysine degradation; Peptidoglycan biosynthesis; Pyruvate metabolism
